Model Exported from COBRA Toolbox (hongzhonglu/yeast_GEM_multi_omics_analysis): Ubiquinone and other terpenoid-quinone biosynthesis
Organism: Saccharomyces cerevisiae S288C
5 reactions and 3 genes.

- 3-hexaprenyl-4-hydroxybenzoic acid + 0.5 oxygen => 3-hexaprenyl-4,5-dihydroxybenzoic acid in the cytoplasm. 3-hexaprenyl-4,5-dihydroxybenzoate hydroxylase, encoded by YAH1 [YPL252C] or ARH1 [YDR376W].
- 4-hydroxybenzoyl-CoA + H2O => 4-hydroxybenzoate + CoA + H+ in the cytoplasm. 4-hydroxybenzoate formation, no gene assigned.
- 4-hydroxybenzoate + hexaprenyl diphosphate => 3-hexaprenyl-4-hydroxybenzoic acid + diphosphate in the cytoplasm. hydroxybenzoate octaprenyltransferase, encoded by COQ2 [YNR041C].
- geranylgeranyl diphosphate + isopentenyl diphosphate => diphosphate + pentaprenyl diphosphate in the cytoplasm. geranylgeranyltranstransferase, no gene assigned.
- chorismate => 4-hydroxybenzoate + pyruvate in the cytoplasm. chorismate pyruvate lyase, no gene assigned.

Genes: YAH1, ARH1, COQ2